m9-EX_fru_e:10.0Context_Model (extrevaro/e-merlin): Alanine and Aspartate Metabolism
Organism: Escherichia coli str. K-12 substr. MG1655
6 reactions and 8 genes.
The model file names no subsystems; reactions are grouped by the subsystem or pathway that their identifiers have in BiGG, VMH, KEGG or MetaCyc, so a group may be only a fragment of its pathway.

- L-Alanine <-> D-Alanine in the cytosol. Alanine racemase (EC 5.1.1.1), encoded by dadX or alr.
- D-Alanine + Flavin adenine dinucleotide oxidized + H2O -> Flavin adenine dinucleotide reduced + Ammonium + Pyruvate in the cytosol. D-Amino acid dehydrogenase (EC 1.4.99.1), encoded by dadA.
- 2-Oxoglutarate + L-Alanine <-> L-Glutamate + Pyruvate in the cytosol. L-alanine transaminase (EC 2.6.1.2), encoded by alaA or alaC.
- 2-Oxoglutarate + L-Aspartate <-> L-Glutamate + Oxaloacetate in the cytosol. Aspartate transaminase (EC 2.6.1.1), encoded by aspC.
- L-Aspartate + ATP C10H12N5O13P3 + Ammonium -> AMP C10H12N5O7P + L-Asparagine + H+ + Diphosphate in the cytosol. Asparagine synthetase (EC 6.3.1.1, 6.3.5.4), encoded by asnA.
- L-Aspartate -> Fumarate + Ammonium in the cytosol. L-aspartase (EC 4.3.1.1), encoded by aspA.